A KEGG organism pathway
Organism: Musa acuminata (dessert banana) (Eukaryotes > Plants > Monocots > Banana family) (part 10 of 14)
Derived from the reference map by orthology, which does not show that the pathway is active here.

Further reactions:
Folate <=> Tetrahydrofolate. Tetrahydrofolate + 2 NAD+ <=> Folate + 2 NADH + 2 H+ (R00937, EC 1.5.1.3). Catalysed by dihydrofolate reductase / thymidylate synthase: 103975558, 135583478.
Tetrahydrofolate <=> 10-Formyltetrahydrofolate. 10-Formyltetrahydrofolate + H2O <=> Formate + Tetrahydrofolate (R00944, EC 3.5.1.10). Catalysed by formyltetrahydrofolate deformylase: 103975675, 103990413.
Folinic acid <=> 5,10-Methenyltetrahydrofolate. ATP + Folinic acid + H+ <=> ADP + Orthophosphate + 5,10-Methenyltetrahydrofolate (R02301, EC 6.3.3.2). Catalysed by 5-formyltetrahydrofolate cyclo-ligase: 103983010, 103988101, 103990897.
Tetrahydrofolate <=> 10-Formyltetrahydrofolate. L-Methionyl-tRNA + 10-Formyltetrahydrofolate <=> Tetrahydrofolate + N-Formylmethionyl-tRNA (R03940, EC 2.1.2.9). Catalysed by methionyl-tRNA formyltransferase: 103972783, 135581712.
Tetrahydrofolate <=> 5,10-Methenyltetrahydrofolate. 5'-Phosphoribosylglycinamide + 5,10-Methenyltetrahydrofolate + H2O <=> 5'-Phosphoribosyl-N-formylglycinamide + Tetrahydrofolate (R04326, EC 2.1.2.2). Catalysed by phosphoribosylglycinamide formyltransferase: 103971109, 103971851.
Folate <=> Tetrahydrofolate. Tetrahydrofolate + 2 NADP+ <=> Folate + 2 NADPH + 2 H+ (R00940, EC 1.5.1.3). Catalysed by dihydrofolate reductase / thymidylate synthase: 103975558, 135583478.
Dihydrofolate <=> Folate. Dihydrofolate + NADP+ <=> Folate + NADPH + H+ (R02236, EC 1.5.1.3). Catalysed by dihydrofolate reductase / thymidylate synthase: 103975558, 135583478.
Methanethiol <=> Hydrogen sulfide. Methanethiol + Oxygen + H2O <=> Hydrogen sulfide + Formaldehyde + Hydrogen peroxide (R01851, EC 1.8.3.4). Catalysed by methanethiol oxidase: 103989987, 103990799.
Thiosulfate <=> Sulfite. Thiosulfate + Cyanide ion <=> Sulfite + Thiocyanate (R01931, EC 2.8.1.1). Catalysed by thiosulfate/3-mercaptopyruvate sulfurtransferase: 103979017, 103999085.
Sulfate <=> Adenylyl sulfate. ADP + Sulfate <=> Orthophosphate + Adenylyl sulfate (R00530, EC 2.7.7.5). Catalysed by sulfate adenylyltransferase (ADP) / adenylylsulfatase: 103985636, 135612833.
ADP <=> AMP. ADP + H2O <=> AMP + Orthophosphate (R00122, EC 3.6.1.5). Catalysed by apyrase: 103982847, 103992480, 103997392; apyrase: 103973994, 103984193, 103989659, 103996977.
AMP <=> Adenosine. ATP + Adenosine <=> ADP + AMP (R00185, EC 2.7.1.20). Catalysed by adenosine kinase: 103983041, 104000852.
AMP <=> Adenine. AMP + Diphosphate <=> Adenine + 5-Phospho-alpha-D-ribose 1-diphosphate (R00190, EC 2.4.2.7). Catalysed by adenine phosphoribosyltransferase: 103970372, 103974844, 103975749, 103979343, 103983594, 103990406, 103993276, 103994936.
ATP <=> AMP. ATP + H2O <=> AMP + Diphosphate (R00087, EC 3.6.1.9). Catalysed by ectonucleotide pyrophosphatase/phosphodiesterase family member 1/3: 103968839.
dATP <=> dADP. dATP + Pyruvate <=> dADP + Phosphoenolpyruvate (R01138, EC 2.7.1.40). Catalysed by pyruvate kinase: 103971224, 103971433, 103972732, 103973206, 103975283, 103976509, 103978680, 103982456, 103982488, 103983054, 103983115, 103986225, 103987726, 103991348, 103992752, 103992982, 103994480, 103994589, 103996868, 103997454, 103998788, 104000033, 104001044.
dADP <=> dAMP. ATP + dAMP <=> ADP + dADP (R01547, EC 2.7.4.3). Catalysed by adenylate kinase: 103968436, 103970152, 103970735, 103980566, 103982745, 103987638, 103992639, 103998801, 103999949, 104000513; adenylate kinase: 103995550, 135620336.
dAMP <=> Deoxyadenosine. dAMP + H2O <=> Deoxyadenosine + Orthophosphate (R02088, EC 3.1.3.5, 3.1.3.89). Catalysed by 5'-nucleotidase: 103982962, 135610894; 5'/3'-nucleotidase: 103973885, 103978786, 103993772, 103993956, 104000351; 5'-deoxynucleotidase: 103992051, 103995691, 135598961.
Sulfate <=> Adenylyl sulfate. Adenylyl sulfate + H2O <=> AMP + Sulfate (R00531, EC 3.6.2.1). Catalysed by sulfate adenylyltransferase (ADP) / adenylylsulfatase: 103985636, 135612833.
Sulfite <=> Sulfate. Sulfite + Oxygen + H2O <=> Sulfate + Hydrogen peroxide (R00533, EC 1.8.3.1). Catalysed by sulfite oxidase: 103995527.
S-Sulfanylglutathione <=> Sulfite. S-Sulfanylglutathione + Oxygen + H2O <=> Glutathione + Sulfite (R08678, EC 1.13.11.18). Catalysed by sulfur dioxygenase: 103992813, 103999921.
L-Methionine <=> Methanethiol. L-Methionine + H2O <=> Methanethiol + Ammonia + 2-Oxobutanoate (R00654, EC 4.4.1.11). Catalysed by methionine-gamma-lyase: 103970316, 103993227.
L-Methionine <=> 4-Methylthio-2-oxobutanoic acid. L-Methionine + Indolepyruvate <=> 4-Methylthio-2-oxobutanoic acid + L-Tryptophan (R12055, EC 2.6.1.-). Catalysed by aromatic aminotransferase: 103991283.
Phytyl diphosphate <=> Geranylgeranyl diphosphate. Geranylgeranyl diphosphate + 3 H+ + 3 NADPH <=> Phytyl diphosphate + 3 NADP+ (R02063, EC 1.3.1.83). Catalysed by geranylgeranyl diphosphate/geranylgeranyl-bacteriochlorophyllide a reductase: 103989643, 103996389.
1-(5'-Phosphoribosyl)-5-amino-4-imidazolecarboxamide <=> 5-Amino-4-imidazolecarboxyamide. 1-(5'-Phosphoribosyl)-5-amino-4-imidazolecarboxamide + Diphosphate <=> 5-Amino-4-imidazolecarboxyamide + 5-Phospho-alpha-D-ribose 1-diphosphate (R04378, EC 2.4.2.7). Catalysed by adenine phosphoribosyltransferase: 103970372, 103974844, 103975749, 103979343, 103983594, 103990406, 103993276, 103994936.
IMP <=> Hypoxanthine. IMP + Diphosphate <=> Hypoxanthine + 5-Phospho-alpha-D-ribose 1-diphosphate (R01132, EC 2.4.2.8). Catalysed by hypoxanthine phosphoribosyltransferase: 103986602.
Dimethylallyl diphosphate <=> tRNA containing 6-isopentenyladenosine. Dimethylallyl diphosphate + tRNA adenine <=> Diphosphate + tRNA containing 6-isopentenyladenosine (R01122, EC 2.5.1.75). Catalysed by tRNA dimethylallyltransferase: 103971223, 103979877.
Dimethylallyl diphosphate <=> Isopentenyladenosine-5'-triphosphate. Dimethylallyl diphosphate + ATP <=> Isopentenyladenosine-5'-triphosphate + Diphosphate (R08051, EC 2.5.1.112). Catalysed by adenylate dimethylallyltransferase (cytokinin synthase): 103972864, 103974113, 103978079, 103980077, 103981583, 103981710, 103984400, 103989539, 103994851, 103998939.
Isopentenyladenosine-5'-triphosphate <=> trans-Zeatin riboside triphosphate. Isopentenyladenosine-5'-triphosphate + [Reduced NADPH---hemoprotein reductase] + Oxygen <=> trans-Zeatin riboside triphosphate + [Oxidized NADPH---hemoprotein reductase] + H2O (R08053). Catalysed by cytokinin trans-hydroxylase: 103977576, 103992189.
3-Methyl-2-oxobutanoic acid <=> [Dihydrolipoyllysine-residue (2-methylpropanoyl)transferase] S-(2-methylpropanoyl)dihydrolipoyllysine. 3-Methyl-2-oxobutanoic acid + Enzyme N6-(lipoyl)lysine <=> [Dihydrolipoyllysine-residue (2-methylpropanoyl)transferase] S-(2-methylpropanoyl)dihydrolipoyllysine + CO2 (R01701, EC 1.2.4.4). Catalysed by 2-oxoisovalerate dehydrogenase E1 component subunit alpha: 103979408, 135607876; 2-oxoisovalerate dehydrogenase E1 component subunit beta: 103995099.
2-Oxobutanoate <=> 2-(alpha-Hydroxypropyl)thiamine diphosphate. 2-Oxobutanoate + Thiamin diphosphate <=> 2-(alpha-Hydroxypropyl)thiamine diphosphate + CO2 (R10996, EC 1.2.4.4). Catalysed by 2-oxoisovalerate dehydrogenase E1 component subunit alpha: 103979408, 135607876; 2-oxoisovalerate dehydrogenase E1 component subunit beta: 103995099.
2-(alpha-Hydroxypropyl)thiamine diphosphate <=> Enzyme N6-(S-propyldihydrolipoyl)lysine. 2-(alpha-Hydroxypropyl)thiamine diphosphate + Enzyme N6-(lipoyl)lysine <=> Enzyme N6-(S-propyldihydrolipoyl)lysine + Thiamin diphosphate (R10997, EC 1.2.4.4). Catalysed by 2-oxoisovalerate dehydrogenase E1 component subunit alpha: 103979408, 135607876; 2-oxoisovalerate dehydrogenase E1 component subunit beta: 103995099.
(S)-3-Methyl-2-oxopentanoic acid <=> [Dihydrolipoyllysine-residue (2-methylpropanoyl)transferase] S-(2-methylbutanoyl)dihydrolipoyllysine. (S)-3-Methyl-2-oxopentanoic acid + Enzyme N6-(lipoyl)lysine <=> [Dihydrolipoyllysine-residue (2-methylpropanoyl)transferase] S-(2-methylbutanoyl)dihydrolipoyllysine + CO2 (R04225, EC 1.2.4.4). Catalysed by 2-oxoisovalerate dehydrogenase E1 component subunit alpha: 103979408, 135607876; 2-oxoisovalerate dehydrogenase E1 component subunit beta: 103995099.
(S)-2-Methylbutanoyl-CoA <=> [Dihydrolipoyllysine-residue (2-methylpropanoyl)transferase] S-(2-methylbutanoyl)dihydrolipoyllysine. (S)-2-Methylbutanoyl-CoA + Enzyme N6-(dihydrolipoyl)lysine <=> CoA + [Dihydrolipoyllysine-residue (2-methylpropanoyl)transferase] S-(2-methylbutanoyl)dihydrolipoyllysine (R03174, EC 2.3.1.168). Catalysed by 2-oxoisovalerate dehydrogenase E2 component (dihydrolipoyl transacylase): 103999783, 135624293.
alpha-D-Glucose <=> D-Fructose (R00878, EC 5.3.1.5). Catalysed by xylose isomerase: 103977712, 103998240.
D-Fructose <=> D-Fructose 6-phosphate. ATP + D-Fructose <=> ADP + D-Fructose 6-phosphate (R00760, EC 2.7.1.1, 2.7.1.4). Catalysed by hexokinase: 103970509, 103974858, 103978458, 103979715, 103988247, 103988590, 103989133, 103995938, 103996098; fructokinase: 103968425, 103970741, 103971118, 103971853, 103972823, 103979168, 103981792, 103984047, 103987645, 103988130.
D-Fructose 1-phosphate <=> Glycerone phosphate. D-Fructose 1-phosphate <=> Glycerone phosphate + D-Glyceraldehyde (R02568, EC 4.1.2.13). Catalysed by fructose-bisphosphate aldolase, class I: 103974221, 103977957, 103985718, 103986422, 103987382, 103988094, 103993470, 103993581, 103994126, 103994827.
alpha-D-Glucose <=> beta-D-Glucose (R01602, EC 5.1.3.3). Catalysed by aldose 1-epimerase: 103985428, 103988770, 103995520, 103997662.
beta-D-Glucose <=> beta-D-Glucose 6-phosphate. ATP + beta-D-Glucose <=> ADP + beta-D-Glucose 6-phosphate (R01600, EC 2.7.1.1). Catalysed by hexokinase: 103970509, 103974858, 103978458, 103979715, 103988247, 103988590, 103989133, 103995938, 103996098.
CTP <=> CMP. CTP + H2O <=> CMP + Diphosphate (R00515, EC 3.6.1.9). Catalysed by ectonucleotide pyrophosphatase/phosphodiesterase family member 1/3: 103968839.
CMP <=> Cytidine. CMP + H2O <=> Cytidine + Orthophosphate (R00511, EC 3.1.3.5, 3.1.3.91). Catalysed by 5'-nucleotidase: 103982962, 135610894; 5'/3'-nucleotidase: 103973885, 103978786, 103993772, 103993956, 104000351; 7-methylguanosine nucleotidase: 103982964.
Cytidine <=> Uridine. Cytidine + H2O <=> Uridine + Ammonia (R01878, EC 3.5.4.5). Catalysed by cytidine deaminase: 103972995, 103979664, 103992694.
Uridine <=> Uracil. Uridine + H2O <=> Uracil + D-Ribose (R01080, EC 3.2.2.3). Catalysed by uridine nucleosidase: 103968421, 103971390, 103979079, 103993574.
Malonate <=> Malonyl-CoA. ATP + Malonate + CoA <=> AMP + Diphosphate + Malonyl-CoA (R12300, EC 6.2.1.76, 6.2.1.-). Catalysed by malonyl-CoA/methylmalonyl-CoA synthetase: 103975964, 135585523.
Uracil <=> Pseudouridine 5'-phosphate. Uracil + D-Ribose 5-phosphate <=> Pseudouridine 5'-phosphate + H2O (R01055, EC 4.2.1.70). Catalysed by pseudouridylate synthase: 103988795, 135584976.
CMP <=> Cytidine. ATP + Cytidine <=> ADP + CMP (R00513, EC 2.7.1.48). Catalysed by uridine kinase: 103972803, 103981769, 103986037, 103992647, 103995529, 103999974.
CMP <=> Cytidine. UTP + Cytidine <=> UDP + CMP (R00516). Catalysed by uridine kinase: 103972803, 103981769, 103986037, 103992647, 103995529, 103999974.
CMP <=> Cytidine. GTP + Cytidine <=> GDP + CMP (R00517, EC 2.7.1.48). Catalysed by uridine kinase: 103972803, 103981769, 103986037, 103992647, 103995529, 103999974.
CMP <=> Cytidine. dATP + Cytidine <=> dADP + CMP (R01548). Catalysed by uridine kinase: 103972803, 103981769, 103986037, 103992647, 103995529, 103999974.
CMP <=> Cytidine. dGTP + Cytidine <=> dGDP + CMP (R02091). Catalysed by uridine kinase: 103972803, 103981769, 103986037, 103992647, 103995529, 103999974.
CMP <=> Cytidine. dCTP + Cytidine <=> dCDP + CMP (R02371). Catalysed by uridine kinase: 103972803, 103981769, 103986037, 103992647, 103995529, 103999974.
CMP <=> Cytidine. dUTP + Cytidine <=> dUDP + CMP (R02372). Catalysed by uridine kinase: 103972803, 103981769, 103986037, 103992647, 103995529, 103999974.
CTP <=> CDP. CTP + H2O <=> CDP + Orthophosphate (R00569, EC 3.6.1.5). Catalysed by apyrase: 103982847, 103992480, 103997392; apyrase: 103973994, 103984193, 103989659, 103996977.
CDP <=> CMP. ATP + CMP <=> ADP + CDP (R00512, EC 2.7.4.14). Catalysed by UMP-CMP kinase: 103978654, 103981207, 103981259, 103981940, 104000175.
CDP <=> CMP. CDP + H2O <=> CMP + Orthophosphate (R00514, EC 3.6.1.5). Catalysed by apyrase: 103982847, 103992480, 103997392; apyrase: 103973994, 103984193, 103989659, 103996977.
dCTP <=> dCMP. dCTP + H2O <=> dCMP + Diphosphate (R01668, EC 3.6.1.12). Catalysed by dCTP diphosphatase: 103968474, 103971165, 103981938, 103982464, 103983033, 103984947, 103987608.
UTP <=> UDP. UTP + H2O <=> UDP + Orthophosphate (R00159, EC 3.6.1.5). Catalysed by apyrase: 103982847, 103992480, 103997392; apyrase: 103973994, 103984193, 103989659, 103996977.
dUDP <=> dUMP. ATP + dUMP <=> ADP + dUDP (R02098, EC 2.7.4.9). Catalysed by dTMP kinase: 103997194, 135622727.
dUMP <=> dCMP. dCMP + H2O <=> dUMP + Ammonia (R01663, EC 3.5.4.12). Catalysed by dCMP deaminase: 103971094, 135614075.
Cadaverine <=> 5-Aminopentanal. Cadaverine + H2O + Oxygen <=> 5-Aminopentanal + Ammonia + Hydrogen peroxide (R06740, EC 1.4.3.21). Catalysed by primary-amine oxidase: 103968460, 103987137, 103987620, 103993259, 103993955, 103994655, 103995027, 103997609.
(S)-2,3,4,5-Tetrahydropyridine-2-carboxylate <=> L-Pipecolate. L-Pipecolate + Oxygen <=> (S)-2,3,4,5-Tetrahydropyridine-2-carboxylate + Hydrogen peroxide (R02204, EC 1.5.3.7). Catalysed by sarcosine oxidase / L-pipecolate oxidase: 103981023.
L-Serine <=> D-Serine (R00589, EC 5.1.1.18). Catalysed by serine racemase: 103984797.
L-Serine <=> 5,10-Methylenetetrahydromethanopterin. L-Serine + 5,6,7,8-Tetrahydromethanopterin <=> 5,10-Methylenetetrahydromethanopterin + Glycine + H2O (R09099, EC 2.1.2.1). Catalysed by glycine hydroxymethyltransferase: 103968392, 103968848, 103979793, 103987126, 103988076, 103988851, 103993089, 103994193, 103996698, 103997160, 104000281.
Chitin <=> N-Acetyl-D-glucosamine. Chitin + H2O <=> N-Acetyl-D-glucosamine + Chitin (R01206, EC 3.2.1.14). Catalysed by chitinase: 103973814, 103975026, 103979084, 103985238, 103987600, 103988682, 103989476, 103991961, 103994732, 103994793, 103995651, 103995653, 103995654, 103995655, 103995656, 103996071, 103996072, 103996073, 103996415, 103996760, 103997249, 103997251; basic endochitinase B: 103978702, 103978703, 103979613, 103985781.
Chitin <=> Chitobiose. Chitin + H2O <=> Chitobiose + Chitin (R02334, EC 3.2.1.14). Catalysed by chitinase: 103973814, 103975026, 103979084, 103985238, 103987600, 103988682, 103989476, 103991961, 103994732, 103994793, 103995651, 103995653, 103995654, 103995655, 103995656, 103996071, 103996072, 103996073, 103996415, 103996760, 103997249, 103997251; basic endochitinase B: 103978702, 103978703, 103979613, 103985781.
Chitobiose <=> N-Acetyl-D-glucosamine. Chitobiose + H2O <=> 2 N-Acetyl-D-glucosamine (R00022, EC 3.2.1.52). Catalysed by hexosaminidase: 103971126, 103976076, 103986172.
Uroporphyrinogen I <=> Coproporphyrinogen I. Uroporphyrinogen I <=> Coproporphyrinogen I + 4 CO2 (R04972, EC 4.1.1.37). Catalysed by uroporphyrinogen decarboxylase: 103971242, 103974450, 103988719.
Protoporphyrin <=> Magnesium protoporphyrin. ATP + Protoporphyrin + Magnesium cation + H2O <=> ADP + Orthophosphate + Magnesium protoporphyrin + 2 H+ (R03877, EC 6.6.1.1). Catalysed by magnesium chelatase subunit H: 103976149, 135605517; magnesium chelatase subunit D: 103994816, 135619300; magnesium chelatase subunit I: 103971235, 103988765.
Magnesium protoporphyrin <=> Magnesium protoporphyrin monomethyl ester. S-Adenosyl-L-methionine + Magnesium protoporphyrin <=> S-Adenosyl-L-homocysteine + Magnesium protoporphyrin monomethyl ester (R04237, EC 2.1.1.11). Catalysed by magnesium-protoporphyrin O-methyltransferase: 103998856.
Links NADPH + Magnesium protoporphyrin monomethyl ester and NADP+ + Divinylprotochlorophyllide. Magnesium protoporphyrin monomethyl ester + 3 NADPH + 3 H+ + 3 Oxygen <=> Divinylprotochlorophyllide + 3 NADP+ + 5 H2O (R10068, EC 1.14.13.81). Catalysed by magnesium-protoporphyrin IX monomethyl ester (oxidative) cyclase: 103978869, 103999618.
Protochlorophyllide <=> Chlorophyllide. Chlorophyllide + NADP+ <=> Protochlorophyllide + NADPH + H+ (R03845, EC 1.3.1.33). Catalysed by protochlorophyllide reductase: 103970181, 103978249, 103990664.
Chlorophyllide <=> Chlorophyll a. Chlorophyll a + H2O <=> Chlorophyllide + Phytol (R05618, EC 3.1.1.14). Catalysed by chlorophyllase: 103978829.
Chlorophyllide <=> Chlorophyll a. Chlorophyllide + Phytyl diphosphate <=> Chlorophyll a + Diphosphate (R06284, EC 2.5.1.62). Catalysed by chlorophyll/bacteriochlorophyll a synthase: 104000955, 135624755.
Chlorophyllide <=> 7(1)-Hydroxychlorophyllide a. Chlorophyllide + Oxygen + NADPH + H+ <=> 7(1)-Hydroxychlorophyllide a + H2O + NADP+ (R08203, EC 1.14.13.122). Catalysed by chlorophyllide a oxygenase: 103988166, 103989081.
7(1)-Hydroxychlorophyllide a <=> Chlorophyllide b. 7(1)-Hydroxychlorophyllide a + Oxygen + NADPH + H+ <=> Chlorophyllide b + 2 H2O + NADP+ (R08204, EC 1.14.13.122). Catalysed by chlorophyllide a oxygenase: 103988166, 103989081.
7(1)-Hydroxychlorophyllide a <=> Chlorophyllide b. 7(1)-Hydroxychlorophyllide a + NAD+ <=> Chlorophyllide b + NADH + H+ (R08914, EC 1.1.1.294). Catalysed by chlorophyll(ide) b reductase: 103969283, 103970933, 103991357.
7(1)-Hydroxychlorophyllide a <=> Chlorophyllide b. 7(1)-Hydroxychlorophyllide a + NADP+ <=> Chlorophyllide b + NADPH + H+ (R08915, EC 1.1.1.294). Catalysed by chlorophyll(ide) b reductase: 103969283, 103970933, 103991357.
Divinylprotochlorophyllide <=> Protochlorophyllide. Divinylprotochlorophyllide + NADPH + H+ <=> Protochlorophyllide + NADP+ (R06896, EC 1.3.1.75). Catalysed by divinyl chlorophyllide a 8-vinyl-reductase: 103995345, 135619684.
Heme <=> Heme O. Heme + H2O + trans,trans-Farnesyl diphosphate <=> Heme O + Diphosphate (R07411, EC 2.5.1.141). Catalysed by heme o synthase: 103971737, 135626590.
Heme O <=> Heme A. Heme O + H2O + 2 Acceptor <=> Heme A + 2 Reduced acceptor (R07412, EC 1.17.99.9). Catalysed by heme a synthase: 103976959, 135606903.
Heme <=> Biliverdin. Heme + 6 Reduced ferredoxin + 3 Oxygen + 6 H+ <=> Biliverdin + Fe2+ + CO + 6 Oxidized ferredoxin + 3 H2O (R11579, EC 1.14.15.20). Catalysed by heme oxygenase (biliverdin-producing, ferredoxin): 103969343, 103987012, 103999291.
L-Proline <=> Hydroxyproline. L-Proline + 2-Oxoglutarate + Oxygen <=> Hydroxyproline + Succinate + CO2 (R01252, EC 1.14.11.2). Catalysed by prolyl 4-hydroxylase: 103973278, 103975134, 103977117, 103978676, 103979933, 103982173, 103982683, 103984068, 103986947, 103987409, 103989013, 103989824, 103993735, 103996026, 103998786.
Hydroxyproline <=> L-1-Pyrroline-3-hydroxy-5-carboxylate. Hydroxyproline + NAD+ <=> L-1-Pyrroline-3-hydroxy-5-carboxylate + NADH + H+ (R03291, EC 1.5.1.2). Catalysed by pyrroline-5-carboxylate reductase: 103971941.
Hydroxyproline <=> L-1-Pyrroline-3-hydroxy-5-carboxylate. Hydroxyproline + NADP+ <=> L-1-Pyrroline-3-hydroxy-5-carboxylate + NADPH + H+ (R03293, EC 1.5.1.2). Catalysed by pyrroline-5-carboxylate reductase: 103971941.
alpha-D-Ribose 1-phosphate <=> D-Ribose 5-phosphate (R01057, EC 5.4.2.2). Catalysed by phosphoglucomutase: 103976168, 103994987, 103995810.
UMP <=> UTP. UTP + H2O <=> UMP + Diphosphate (R00662, EC 3.6.1.9). Catalysed by ectonucleotide pyrophosphatase/phosphodiesterase family member 1/3: 103968839.
UMP <=> Uridine. UMP + H2O <=> Uridine + Orthophosphate (R00963, EC 3.1.3.5). Catalysed by 5'-nucleotidase: 103982962, 135610894; 5'/3'-nucleotidase: 103973885, 103978786, 103993772, 103993956, 104000351.
UMP <=> Uracil. UMP + Diphosphate <=> Uracil + 5-Phospho-alpha-D-ribose 1-diphosphate (R00966, EC 2.4.2.9). Catalysed by uracil phosphoribosyltransferase: 103986993, 103999637.
UMP <=> Uridine. UTP + Uridine <=> UDP + UMP (R00967). Catalysed by uridine kinase: 103972803, 103981769, 103986037, 103992647, 103995529, 103999974.
UMP <=> Uridine. GTP + Uridine <=> GDP + UMP (R00968, EC 2.7.1.48). Catalysed by uridine kinase: 103972803, 103981769, 103986037, 103992647, 103995529, 103999974.
UMP <=> Uridine. ITP + Uridine <=> IDP + UMP (R00970). Catalysed by uridine kinase: 103972803, 103981769, 103986037, 103992647, 103995529, 103999974.
UMP <=> Uridine. dGTP + Uridine <=> dGDP + UMP (R01880). Catalysed by uridine kinase: 103972803, 103981769, 103986037, 103992647, 103995529, 103999974.
UMP <=> Uridine. dTTP + Uridine <=> dTDP + UMP (R02097). Catalysed by uridine kinase: 103972803, 103981769, 103986037, 103992647, 103995529, 103999974.
UMP <=> Uridine. dCTP + Uridine <=> dCDP + UMP (R02327). Catalysed by uridine kinase: 103972803, 103981769, 103986037, 103992647, 103995529, 103999974.
UMP <=> Uridine. dUTP + Uridine <=> dUDP + UMP (R02332). Catalysed by uridine kinase: 103972803, 103981769, 103986037, 103992647, 103995529, 103999974.
Riboflavin <=> FMN. FMN + H2O <=> Riboflavin + Orthophosphate (R00548, EC 3.1.3.102, 3.1.3.2). Catalysed by tartrate-resistant acid phosphatase type 5: 103969246, 103974059, 103991390, 103995819; FMN hydrolase / 5-amino-6-(5-phospho-D-ribitylamino)uracil phosphatase: 103986853, 135598418; riboflavin kinase / FMN hydrolase: 103976549, 103981119, 103985667.
FAD <=> FMN. FAD + H2O <=> AMP + FMN (R00160, EC 3.6.1.18, 3.6.1.9). Catalysed by ectonucleotide pyrophosphatase/phosphodiesterase family member 1/3: 103968839; ADP-ribose/FAD diphosphatase: 103970625, 104000488.
Thiamin diphosphate <=> Thiamin monophosphate. Thiamin diphosphate + H2O <=> Thiamin monophosphate + Orthophosphate (R00615, EC 3.6.1.15, 3.6.1.-). Catalysed by nucleoside-triphosphatase: 103975805, 135605702; ribosome biogenesis GTPase / thiamine phosphate phosphatase: 103987121, 135614446.
Thiamin diphosphate <=> Thiamin triphosphate. Thiamin diphosphate + ADP <=> Thiamin triphosphate + AMP (R11319, EC 2.7.4.3). Catalysed by adenylate kinase: 103968436, 103970152, 103970735, 103980566, 103982745, 103987638, 103992639, 103998801, 103999949, 104000513.
1-Phosphatidyl-D-myo-inositol <=> Inositol 1-phosphate. 1-Phosphatidyl-D-myo-inositol + H2O <=> Inositol 1-phosphate + 1,2-Diacyl-sn-glycerol (R03332, EC 3.1.4.11, 3.1.4.3). Catalysed by phospholipase C: 103971098, 103975225, 103993414, 103994584, 103995036, 103999601, 104000685; phosphatidylinositol phospholipase C, delta: 103969012, 103969014, 103972891, 103974417, 103984258, 103986180.
Inositol 1-phosphate <=> myo-Inositol. Inositol 1-phosphate + H2O <=> myo-Inositol + Orthophosphate (R01185, EC 3.1.3.25). Catalysed by myo-inositol-1(or 4)-monophosphatase: 103972426, 135626992; inositol-phosphate phosphatase / L-galactose 1-phosphate phosphatase: 103986548; inositol-phosphate phosphatase / L-galactose 1-phosphate phosphatase / histidinol-phosphatase: 103994951.
myo-Inositol + CDP-diacylglycerol <=> 1-Phosphatidyl-D-myo-inositol. CDP-diacylglycerol + myo-Inositol <=> CMP + 1-Phosphatidyl-D-myo-inositol (R01802, EC 2.7.8.11). Catalysed by CDP-diacylglycerol--inositol 3-phosphatidyltransferase: 104000419, 135582377.
1-Phosphatidyl-D-myo-inositol <=> 1-Phosphatidyl-1D-myo-inositol 3-phosphate. ATP + 1-Phosphatidyl-D-myo-inositol <=> ADP + 1-Phosphatidyl-1D-myo-inositol 3-phosphate (R03362, EC 2.7.1.137). Catalysed by phosphatidylinositol 3-kinase: 103991980, 135598764.
1-Phosphatidyl-D-myo-inositol <=> 1-Phosphatidyl-1D-myo-inositol 3-phosphate. 1-Phosphatidyl-1D-myo-inositol 3-phosphate + H2O <=> 1-Phosphatidyl-D-myo-inositol + Orthophosphate (R03363, EC 3.1.3.67). Catalysed by phosphatidylinositol-3,4,5-trisphosphate 3-phosphatase and dual-specificity protein phosphatase PTEN: 103969529, 103984205, 103992479.
1-Phosphatidyl-D-myo-inositol <=> 1-Phosphatidyl-1D-myo-inositol 4-phosphate. 1-Phosphatidyl-1D-myo-inositol 4-phosphate + H2O <=> 1-Phosphatidyl-D-myo-inositol + Orthophosphate (R11680, EC 3.1.3.-). Catalysed by phosphatidylinositol 4-phosphatase: 103972126, 103985775, 103987916, 104000951.
(GlcN)1 (Ino(acyl)-P)1 (Man)4 (EtN)1 (P)1 <=> (GlcN)1 (Ino(acyl)-P)1 (Man)4 (EtN)2 (P)2. Phosphatidylethanolamine + G00140 <=> 1,2-Diacyl-sn-glycerol + G00141 (R05923, EC 2.7.-.-). Catalysed by GPI ethanolamine phosphate transferase 2/3 subunit F: 103982728, 135580789; GPI ethanolamine phosphate transferase 3 subunit O: 103978910.
(GlcN)1 (Ino(acyl)-P)1 (Man)4 (EtN)2 (P)2 <=> (GlcN)1 (Ino(acyl)-P)1 (Man)4 (EtN)3 (P)3. Phosphatidylethanolamine + G00141 <=> 1,2-Diacyl-sn-glycerol + G00151 (R05924, EC 2.7.-.-). Catalysed by GPI ethanolamine phosphate transferase 2/3 subunit F: 103982728, 135580789; ethanolamine phosphate transferase 2 subunit G: 103992221.
Menaquinone <=> Menaquinol. Menaquinone + H+ + NADH <=> Menaquinol + NAD+ (R02964, EC 1.6.5.2). Catalysed by NAD(P)H dehydrogenase (quinone): 103975996, 103980867, 103986097, 103986332, 103988181, 103991035, 103993851, 104000257.
2-Polyprenyl-6-methoxyphenol <=> 2-Polyprenyl-6-methoxy-1,4-benzoquinone. 2-Polyprenyl-6-methoxyphenol + Oxygen <=> 2-Polyprenyl-6-methoxy-1,4-benzoquinone + H2O (R08773, EC 1.14.13.-). Catalysed by 4-hydroxy-3-polyprenylbenzoate 5-hydroxylase / 2-methoxy-6-polyprenylphenol 4-hydroxylase: 103986377.
2-Polyprenyl-6-methoxy-1,4-benzoquinone <=> 2-Polyprenyl-3-methyl-6-methoxy-1,4-benzoquinone. 2-Polyprenyl-6-methoxy-1,4-benzoquinone + S-Adenosyl-L-methionine <=> 2-Polyprenyl-3-methyl-6-methoxy-1,4-benzoquinone + S-Adenosyl-L-homocysteine (R08774). Catalysed by 2-methoxy-6-polyprenyl-1,4-benzoquinol methylase: 103992566, 135585048.
L-Homocysteine <=> L-Methionine. S-Methyl-L-methionine + L-Homocysteine <=> 2 L-Methionine (R11063, EC 2.1.1.10). Catalysed by homocysteine S-methyltransferase: 103989439, 103990767, 103993858, 103995107.
UDP-N-acetylmuramoyl-L-alanyl-D-glutamyl-6-carboxy-L-lysyl-D-alanyl-D-alanine <=> Undecaprenyl-diphospho-N-acetylmuramoyl-L-alanyl-D-glutamyl-meso-2,6-diaminopimeloyl-D-alanyl-D-alanine. UDP-N-acetylmuramoyl-L-alanyl-D-glutamyl-6-carboxy-L-lysyl-D-alanyl-D-alanine + di-trans,poly-cis-Undecaprenyl phosphate <=> UMP + Undecaprenyl-diphospho-N-acetylmuramoyl-L-alanyl-D-glutamyl-meso-2,6-diaminopimeloyl-D-alanyl-D-alanine (R05630, EC 2.7.8.13). Catalysed by phospho-N-acetylmuramoyl-pentapeptide-transferase: 103997101, 135622642.
Undecaprenyl-diphospho-N-acetylmuramoyl-L-alanyl-D-glutamyl-meso-2,6-diaminopimeloyl-D-alanyl-D-alanine <=> Undecaprenyl-diphospho-N-acetylmuramoyl-(N-acetylglucosamine)-L-alanyl-D-glutamyl-meso-2,6-diaminopimeloyl-D-alanyl-D-alanine. Undecaprenyl-diphospho-N-acetylmuramoyl-L-alanyl-D-glutamyl-meso-2,6-diaminopimeloyl-D-alanyl-D-alanine + UDP-N-acetyl-alpha-D-glucosamine <=> Undecaprenyl-diphospho-N-acetylmuramoyl-(N-acetylglucosamine)-L-alanyl-D-glutamyl-meso-2,6-diaminopimeloyl-D-alanyl-D-alanine + UDP (R05032, EC 2.4.1.227). Catalysed by UDP-N-acetylglucosamine--N-acetylmuramyl-(pentapeptide) pyrophosphoryl-undecaprenol N-acetylglucosamine transferase: 103987357.
UDP-glucose <=> D-Glucose 1-phosphate. UDP-glucose + H2O <=> UMP + D-Glucose 1-phosphate (R00287, EC 3.6.1.9). Catalysed by ectonucleotide pyrophosphatase/phosphodiesterase family member 1/3: 103968839.
Sucrose <=> D-Glucose + D-Fructose. Sucrose + H2O <=> D-Fructose + D-Glucose (R00801, EC 3.2.1.20, 3.2.1.26). Catalysed by alpha-glucosidase: 103972433, 103979031; beta-fructofuranosidase: INV-V (103972079), 103975097, 103982385, 103985724, 103987700.
alpha,alpha-Trehalose <=> D-Glucose. alpha,alpha-Trehalose + H2O <=> 2 D-Glucose (R00010, EC 3.2.1.28). Catalysed by alpha,alpha-trehalase: 103982784, 135610992.
UDP-glucose <=> Sucrose. UDP-glucose + D-Fructose <=> UDP + Sucrose (R00806, EC 2.4.1.13). Catalysed by sucrose synthase: 103968600, 103976736, 103977164, 103977647, 103978224, 103987501, 103992334, 103995302, 103998528.
UDP-glucose <=> alpha,alpha'-Trehalose 6-phosphate. UDP-glucose + alpha-D-Glucose 6-phosphate <=> UDP + alpha,alpha'-Trehalose 6-phosphate (R02737, EC 2.4.1.15). Catalysed by trehalose 6-phosphate synthase/phosphatase: 103969073, 103976901, 103977461, 103977587, 103985314, 103988415, 103989119, 103991384, 103991946, 103993017, 103994487, 103995202, 103996085, 103997029, 103997038, 103998036, 104000987.

This pathway is Metabolic pathways - Musa acuminata (dessert banana).
KEGG pathway mus01100
